sucrose degradation II (sucrose synthase) in an organism or community that the file does not name
Subsystem of output_orthofinder_from_LF82 (PaulineGHG/aucomana), a genome-scale metabolic model of an organism or community that the file does not name. It holds 3 reactions and 4 genes.

reaction | equation | compartment | EC | gene rule | PMID
UTP--glucose-1-phosphate uridylyltransferase | α-D-glucopyranose 1-phosphate + H+ + UTP ⇌ UDP-α-D-glucose + diphosphate | cytosol | - | (UTI89_C2314) or (UTI89_C1432) | -
Phosphoglucomutase | α-D-glucopyranose 1-phosphate ⇌ D-glucopyranose 6-phosphate | cytosol | - | UTI89_C0693 | -
glucose-6-phosphate isomerase | D-glucopyranose 6-phosphate ⇌ β-D-fructofuranose 6-phosphate | cytosol | - | UTI89_C4593 | -

Genes: UTI89_C2314, UTI89_C1432, UTI89_C4593, UTI89_C0693